Squalene and cholesterol synthesis in Klebsiella pneumoniae subsp pneumoniae KpQ3
Subsystem of AGORA2 Klebsiella pneumoniae subsp pneumoniae KpQ3, a genome-scale metabolic model of Klebsiella pneumoniae subsp pneumoniae KpQ3, version 2.01. It holds 4 reactions and 8 genes.
Reactions are grouped by the subsystem they have in other AGORA2 strains.

1. Diphosphomevalonate Decarboxylase, Cytosol (DPMVDc)
   (R)-5-Diphosphomevalonate + ATP => ADP + CO2 + Isopentenyl diphosphate + phosphate  (cytoplasm)
   Genes: WP_004192672.1
   MetaNetX MNXR68753

2. Isopentenyl-Diphosphate D-Isomerase (IPDDI), EC 5.3.3.2
   Isopentenyl diphosphate <=> Dimethylallyl diphosphate  (cytoplasm)
   Genes: B819_RS19245 or WP_002916298.1
   Rhea 23287; KEGG R01123; MetaNetX MNXR100796

3. (2E,6E)-farnesyl-diphosphate diphosphate-lyase(alpha-farnesene-forming) (FDPDPL)
   Farnesyl diphosphate <=> alpha-Farnesene + Diphosphate  (cytoplasm)
   Genes: WP_002913342.1 or B819_RS16515

4. Mevalonate Kinase (ATP) Cytosol (MEVK1c)
   ATP + (R)-mevalonate => (R)-5-phosphonatomevalonate(3-) + ADP + H+  (cytoplasm)
   Genes: WP_020802571.1 or B819_RS05685 or WP_004151053.1
   MetaNetX MNXR3507

Genes: WP_004192672.1, WP_002913342.1, B819_RS16515, B819_RS19245, WP_002916298.1, WP_020802571.1, B819_RS05685, WP_004151053.1